# Biosynthesis of various plant secondary metabolites - Klebsiella pneumoniae subsp. pneumoniae KPNIH29
KEGG pathway kpv00999
Organism: Klebsiella pneumoniae subsp. pneumoniae KPNIH29 (Prokaryotes > Bacteria > Enterobacteria > Klebsiella)
Derived from the reference map by orthology, which does not show that the pathway is active here.
Only part of this genome's gene assignments is listed here.
Class: Metabolism > Biosynthesis of other secondary metabolites

Reactions:
* L-Methionine => S-Adenosyl-L-methionine. Orthophosphate + Diphosphate + S-Adenosyl-L-methionine <=> ATP + L-Methionine + H2O (R00177, EC 2.5.1.6). Catalysed by S-adenosylmethionine synthetase: KPNIH29_22375.
* cis-beta-D-Glucosyl-2-hydroxycinnamate => cis-2-Hydroxycinnamate. cis-beta-D-Glucosyl-2-hydroxycinnamate + H2O <=> cis-2-Hydroxycinnamate + D-Glucose (R04998, EC 3.2.1.21). Catalysed by beta-glucosidase: KPNIH29_18115.
* 3-Dehydroshikimate => 3,5-Dehydroshikimate. 3-Dehydroshikimate + NADP+ <=> 3,5-Dehydroshikimate + NADPH + H+ (R12885, EC 1.1.1.25). Catalysed by shikimate dehydrogenase: KPNIH29_23920.
